One subsystem of Path2Models BMID000000141002, a genome-scale metabolic model of Mycoplasma hyorhinis (strain HUB-1): 6 reactions and 3 genes.
The model assigns no subsystems; reactions are grouped by the KEGG pathway of their KEGG reaction, so a group may be only a fragment of its pathway. Arrows are two-way because the pipeline did not curate directions.

1. L-glutamine:D-fructose-6-phosphate isomerase (deaminating), EC 2.6.1.16
   L-glutamine zwitterion + beta-D-fructofuranose 6-phosphate(2-) ⇌ 2-ammonio-2-deoxy-D-glucopyranose 6-phosphate(1-) + L-glutamate  (intracellular)
   Genes: MHR_0575

2. L-aspartate:L-glutamine amido-ligase (AMP-forming), EC 6.3.5.4
   H2O + ATP + L-glutamine zwitterion + L-aspartate(1-) ⇌ H(+) + diphosphate(3-) + AMP + L-asparagine zwitterion + L-glutamate  (intracellular)
   Genes: MHR_0126

3. L-aspartate:ammonia ligase (AMP-forming), EC 6.3.1.1, 6.3.5.4
   H(+) + diphosphate(3-) + AMP + L-asparagine zwitterion ⇌ NH4(+) + ATP + L-aspartate(1-)  (intracellular)
   Genes: MHR_0126 or MetaCyc_GHIP_129_MONOMER

4. L-Asparagine amidohydrolase, EC 3.5.1.1, 3.5.1.38, 3.5.5.4
   NH4(+) + L-aspartate(1-) ⇌ L-asparagine zwitterion + H2O  (intracellular)
   Genes: MHR_0126

5. IMP:L-aspartate ligase (GDP-forming), EC 6.3.4.4
   H(+) + IMP(2-) + L-aspartate(1-) + GTP ⇌ 2 H(+) + GDP(2-) + N(6)-(1,2-dicarboxylatoethyl)-AMP(4-) + phosphate  (intracellular)

6. N6-(1,2-dicarboxyethyl)AMP AMP-lyase (fumarate-forming), EC 4.3.2.2
   AMP + fumarate(2-) ⇌ N(6)-(1,2-dicarboxylatoethyl)-AMP(4-)  (intracellular)

Subsystem: Alanine, aspartate and glutamate metabolism